RECON1 (zakandrewking/Theseus): Fatty Acid Metabolism
Organism: Homo sapiens
42 reactions and 18 genes.

reaction | equation | compartment | EC | gene rule | PMID
ACACT4p: acetyl-CoA C-acetyltransferase (octanoyl-CoA), peroxisomal | 3-Oxodecanoyl-CoA + CoA → Acetyl-CoA + Octanoyl-CoA (n-C8:0CoA) | peroxisome | 2.3.1.16, 2.3.1.9 | ACAA1 | -
CSNATp: carnitine O-acetyltransferase, reverse direction, peroxisomal | Acetyl-CoA + L-Carnitine ⇌ O-Acetylcarnitine + CoA | peroxisome | 2.3.1.7 | CRAT | -
ACACT5p: acetyl-CoA C-acyltransferase (decanoyl-CoA), peroxisomal | 3-Oxododecanoyl-CoA + CoA → Acetyl-CoA + Decanoyl-CoA (n-C10:0CoA) | peroxisome | 2.3.1.9 | ACAA1 | -
ACACT6p: acetyl-CoA C-acetyltransferase (dodecanoyl), peroxisomal | 3-Oxotetradecanoyl-CoA + CoA → Acetyl-CoA + Dodecanoyl-CoA (n-C12:0CoA) | peroxisome | 2.3.1.16, 2.3.1.9 | ACAA1 | -
ACACT7p: acetyl-CoA acyltransferase (tetradecanoyl-CoA), peroxisomal | 3-Oxohexadecanoyl-CoA + CoA → Acetyl-CoA + Tetradecanoyl-CoA (n-C14:0CoA) | peroxisome | 2.3.1.155, 2.3.1.16, 2.3.1.9 | ACAA1 | -
ACACT8p: acetyl-CoA acyltransferase (hexadecanoyl-CoA), peroxisomal | 3-Oxooctadecanoyl-CoA + CoA → Acetyl-CoA + Palmitoyl-CoA (n-C16:0CoA) | peroxisome | - | ACAA1 | -
ACOAO7p: acyl-CoA oxidase (hexadecanoyl-CoA), peroxisomal | O2 + Palmitoyl-CoA (n-C16:0CoA) → Hydrogen peroxide + trans-Hexadec-2-enoyl-CoA | peroxisome | - | ACOX1 or ACOX1 | -
PTE2x: peroxisomal acyl-CoA thioesterase | H2O + Palmitoyl-CoA (n-C16:0CoA) → CoA + H+ + Hexadecanoate (n-C16:0) | peroxisome | 3.1.2.2, 3.1.2.22 | ACOT8 or ACOT8 or ACOT8 or ACOT2 | -
ACACT9p: acetyl-CoA acyltransferase (tetracosanoyl-CoA), peroxisomal | 3-Oxohexacosyl-CoA + CoA → Acetyl-CoA + tetracosanoyl-CoA (n-C24:0CoA) | peroxisome | - | ACAA1 | -
ALDD21: aldehyde dehydrogenase (pristanal, NAD) | H2O + NAD+ + Pristanal c → 2 H+ + NADH + pristanic acid | cytosol | - | ALDH3A2 | -
C110CPT2m: C110 transport into the mitochondria | CoA + 4,8 dimethylnonanoyl carnitine → L-Carnitine + 4,8 dimethylnonanoyl-CoA | mitochondrion | - | - | -
CSNATm: carnitine O-aceyltransferase, mitochondrial | O-Acetylcarnitine + CoA ⇌ Acetyl-CoA + L-Carnitine | mitochondrion | 2.3.1.7 | CRAT | -
ACCOACm: Acetyl-Coa carboxylase, beta isoform | Acetyl-CoA + ATP + Bicarbonate → ADP + H+ + Malonyl-CoA + Phosphate | mitochondrion | - | ACACB | -
MCDm: Malonyl-CoA Decarboxylase, mitochondrial | H+ + Malonyl-CoA → Acetyl-CoA + CO2 | mitochondrion | 4.1.1.9 | MLYCD | -
MCOATAm: Malonyl-CoA-ACP transacylase, mitochondrial | acyl carrier protein + Malonyl-CoA ⇌ CoA + Malonyl-[acyl-carrier protein] | mitochondrion | 2.3.1.-, 2.3.1.0, 2.3.1.39 | MCAT or MCAT | -
CSNAT2x: carnitine dimethyl nonanoyl transferase, revsible, peroxisomal | L-Carnitine + 4,8 dimethylnonanoyl-CoA ⇌ CoA + 4,8 dimethylnonanoyl carnitine | peroxisome | - | CROT or CRAT | -
CSNATer: carnitine O-acetyltransferase, endolasmic reticulum | Acetyl-CoA + L-Carnitine ⇌ O-Acetylcarnitine + CoA | endoplasmic reticulum | 2.3.1.7 | CRAT | -
DCIm: dodecenoyl-Coenzyme A delta isomerase | trans-Dodec-2-enoyl-CoA ⇌ 3-dodecenoyl CoA | mitochondrion | - | ECI1 | -
FA120ACPH: fatty-acyl-ACP hydrolase | Dodecanoyl-ACP (n-C12:0ACP) + H2O ⇌ acyl carrier protein + Dodecanoate (n-C12:0) + H+ | cytosol | - | OLAH | -
ACOATA: Acetyl-CoA ACP transacylase | acyl carrier protein + Acetyl-CoA ⇌ Acetyl-ACP + CoA | cytosol | 2.3.1.-, 2.3.1.179, 2.3.1.180 | FASN | -
FA140ACPH: fatty-acyl-ACP hydrolase | H2O + Myristoyl-ACP (n-C14:0ACP) ⇌ acyl carrier protein + H+ + tetradecanoate (n-C14:0) | cytosol | - | OLAH | -
FA141ACPH: fatty-acyl-ACP hydrolase | H2O + cis-tetradec-7-enoyl-[acyl-carrier protein] (n-C14:1) ⇌ acyl carrier protein + H+ + tetradecenoate (n-C14:1) | cytosol | - | OLAH | -
FA160ACPH: fatty-acyl-ACP hydrolase | H2O + Palmitoyl-ACP (n-C16:0ACP) ⇌ acyl carrier protein + H+ + Hexadecanoate (n-C16:0) | cytosol | - | OLAH | -
FA161ACPH: fatty-acyl-ACP hydrolase | H2O + cis-hexadec-9-enoyl-[acyl-carrier protein] (n-C16:1) ⇌ acyl carrier protein + H+ + Hexadecenoate (n-C16:1) | cytosol | - | OLAH | -
FA180ACPH: fatty-acyl-ACP hydrolase | H2O + Octadecanoyl-ACP (n-C18:0ACP) ⇌ acyl carrier protein + H+ + octadecanoate (n-C18:0) | cytosol | 3.1.2.14 | OLAH | -
FA181ACPH: fatty-acyl-ACP hydrolase | H2O + cis-octadec-11-enoyl-[acyl-carrier protein] (n-C18:1) ⇌ acyl carrier protein + H+ + octadecenoate (n-C18:1) | cytosol | 3.1.2.14 | OLAH | -
FA1821ACPH: fatty-acyl-ACP hydrolase | H2O + linoleic acid ACP (all cis) ⇌ acyl carrier protein + H+ + linoleic acid (all cis C18:2) n-6 | cytosol | - | - | -
FA1822ACPH: fatty-acyl-ACP hydrolase | H2O + linoelaidic acid ACP (all trans) ⇌ acyl carrier protein + H+ + linoelaidic acid (all trans C18:2) | cytosol | - | - | -
FA182ACPH: fatty-acyl-ACP hydrolase | H2O + Octadecynoyl-ACP (n-C18:2ACP) ⇌ acyl carrier protein + H+ + octadecadienoate (n-C18:2) | cytosol | - | OLAH | -
MCOATA: Malonyl-CoA-ACP transacylase | acyl carrier protein + Malonyl-CoA ⇌ CoA + Malonyl-[acyl-carrier protein] | cytosol | 2.3.1.-, 2.3.1.0, 2.3.1.39 | FASN | -
FCOAH: formyl coa hydrolase | Formyl-CoA + H2O → CoA + Formate + 5 H+ | cytosol | 3.1.2.10 | - | -
FDH: formate dehydrogenase | Formate + NAD+ → CO2 + NADH | cytosol | 1.2.1.2 | ALDH1L1 | -
HPCLx: 2-hydroxyphytanoyl-CoA lyase | 4 H+ + 2-Hydroxyphytanoyl-CoA → Formyl-CoA + Pristanal c | peroxisome | 4.1.2 | HYAL6P | -
LCAT1e: Lecithin-cholesterol acyltransferase | Cholesterol + Phosphatidylcholine (homo sapiens) → lysophosphatidylcholine (homo sapiens) + cholesterol ester (from FULLR2) | extracellular space | - | LCAT | -
LPS2e: lipase, extracellular | diacylglycerol (homo sapiens) + H2O → R total + H+ + monoacylglycerol 2 (homo sapiens) | extracellular space | - | LIPC | -
LPS3e: lipase, extracellular | H2O + monoacylglycerol 2 (homo sapiens) → R total 2 position + Glycerol + H+ | extracellular space | - | LIPC | -
MCDp: Malonyl-CoA Decarboxylase peroxisomal | H+ + Malonyl-CoA → Acetyl-CoA + CO2 | peroxisome | 4.1.1.9 | MLYCD | -
PTE3x: peroxisomal acyl-CoA thioesterase | H2O + pristanoyl coa → CoA + H+ + pristanic acid | peroxisome | - | ACOT2 | -
PTE4x: peroxisomal acyl-CoA thioesterase | H2O + phytanyl coa → CoA + H+ + phytanic acid | peroxisome | - | ACOT2 | -
PTE5x: peroxisomal acyl-CoA thioesterase | adrenyl coenzyme A + H2O → adrenic acid + CoA + H+ | peroxisome | 3.1.2.- | ACOT2 | -
ACCOAC: acetyl-CoA carboxylase | Acetyl-CoA + ATP + Bicarbonate → ADP + H+ + Malonyl-CoA + Phosphate | cytosol | 6.4.1.2 | ACACA or ACACA or ACACA or ACACA or ACACA or (ACACA and ACACB) or (ACACA and ACACB) or (ACACA and ACACB) or (ACACA and ACACB) or (ACACA and ACACB) | -
MCD: Malonyl-CoA Decarboxylase cytoplasmic | H+ + Malonyl-CoA → Acetyl-CoA + CO2 | cytosol | 4.1.1.9 | MLYCD | -

Genes: ACAA1, ACACA, ACACB, ACOX1, FASN, ALDH3A2, CROT, CRAT, ECI1, OLAH, ALDH1L1, HYAL6P, LCAT, LIPC, MLYCD, MCAT, ACOT8, ACOT2